Transport, extracellular in an organism or community that the file does not name
Subsystem of lane821s003035_bin.1.p (franciscozorrilla/soil_auxo), a genome-scale metabolic model of an organism or community that the file does not name. It holds 36 reactions and 41 genes.
The model file names no subsystems; reactions are grouped by the subsystem or pathway that their identifiers have in BiGG, VMH, KEGG or MetaCyc, so a group may be only a fragment of its pathway.

1. 2 Methylbutanal transport  extracellular (2MBALDt)
   2 methylbutyraldehyde [cytosol] <=> 2 methylbutyraldehyde [extracellular space]
   MetaNetX MNXR94809

2. 4 aminobutyrate reversible transport in via proton symport (ABUTt2r)
   4-Aminobutanoate [extracellular space] + H+ [extracellular space] => 4-Aminobutanoate [cytosol] + H+ [cytosol]
   Genes: NODE_1_length_1547047_cov_986_860280_1214
   Rhea 28915, 28916; MetaNetX MNXR94994

3. Acetaldehyde reversible transport (ACALDt)
   Acetaldehyde [extracellular space] <=> Acetaldehyde [cytosol]
   Genes: none (spontaneous)
   MetaNetX MNXR95212

4. Acetate transporter (ACtr)
   Acetate [extracellular space] => Acetate [cytosol]
   Genes: NODE_1_length_1547047_cov_986_860280_1395
   Rhea 27814, 27815; MetaNetX MNXR95431

5. L alanine reversible transport via proton symport (ALAt2r)
   L-Alanine [extracellular space] + H+ [extracellular space] => L-Alanine [cytosol] + H+ [cytosol]
   Genes: NODE_3_length_846131_cov_785_661215_701 or NODE_4_length_442511_cov_1292_584951_283 or NODE_5_length_303831_cov_1183_201479_76
   Rhea 29443, 29444; MetaNetX MNXR95704

6. Alanine-Sodium symporter (ALAt4)
   L-Alanine [extracellular space] + Sodium [extracellular space] => L-Alanine [cytosol] + Sodium [cytosol]
   Genes: NODE_3_length_846131_cov_785_661215_701
   Rhea 29283, 29284; MetaNetX MNXR95692

7. L arganine reversible transport via proton symport (ARGt2r)
   L-Arginine [extracellular space] + H+ [extracellular space] => L-Arginine [cytosol] + H+ [cytosol]
   Genes: NODE_1_length_1547047_cov_986_860280_1605 or NODE_2_length_1068997_cov_945_179723_116 or NODE_5_length_303831_cov_1183_201479_192 or NODE_5_length_303831_cov_1183_201479_71
   MetaNetX MNXR95953

8. Biotin uptake (BTNt2i)
   Biotin [extracellular space] + H+ [extracellular space] => Biotin [cytosol] + H+ [cytosol]
   Genes: NODE_1_length_1547047_cov_986_860280_1325
   MetaNetX MNXR96334

9. Benzoate transport (diffusion) (BZt)
   Benzoate [extracellular space] <=> Benzoate [cytosol]
   Genes: none (spontaneous)
   Rhea 32811, 32812; MetaNetX MNXR96370

10. CO2 transporter via diffusion (CO2t)
   CO2 [extracellular space] <=> CO2 [cytosol]
   Genes: none (spontaneous)
   MetaNetX MNXR96810

11. Deoxycytidine transport in via proton symport (DCYTt2)
   Deoxycytidine [extracellular space] + H+ [extracellular space] => Deoxycytidine [cytosol] + H+ [cytosol]
   Genes: NODE_2_length_1068997_cov_945_179723_1053 or NODE_3_length_846131_cov_785_661215_106 or NODE_4_length_442511_cov_1292_584951_123
   Rhea 29975, 29976; MetaNetX MNXR97209

12. Deoxyribose transport via ABC system (DRIBabc)
   ATP [cytosol] + Deoxyribose [extracellular space] + H2O [cytosol] => ADP [cytosol] + Deoxyribose [cytosol] + H+ [cytosol] + Phosphate [cytosol]
   Genes: NODE_5_length_303831_cov_1183_201479_52 and NODE_5_length_303831_cov_1183_201479_53 and NODE_5_length_303831_cov_1183_201479_54 and NODE_5_length_303831_cov_1183_201479_55
   MetaNetX MNXR97782

13. Ethanolamine transport via diffusion  extracellular (ETHAt)
   Ethanolamine [extracellular space] <=> Ethanolamine [cytosol]
   Rhea 32747, 32748; MetaNetX MNXR97974

14. Transport of N-Formimidoyl-L-Glutamate (FORGLUt)
   N-Formimidoyl-L-glutamate [cytosol] <=> N-Formimidoyl-L-glutamate [extracellular space]

15. Glycolate transport via proton symport, reversible (GLYCLTt2r)
   Glycolate [extracellular space] + H+ [extracellular space] => Glycolate [cytosol] + H+ [cytosol]
   Genes: NODE_2_length_1068997_cov_945_179723_461
   Rhea 29411, 29412; MetaNetX MNXR100334

16. Glycerol transport via channel (GLYCt)
   Glycerol [cytosol] <=> Glycerol [extracellular space]
   Genes: NODE_10_length_64715_cov_2005_640382_32 or NODE_2_length_1068997_cov_945_179723_267
   Rhea 29675, 29676; MetaNetX MNXR100343

17. Glycine reversible transport via proton symport (GLYt2r)
   Glycine [extracellular space] + H+ [extracellular space] => Glycine [cytosol] + H+ [cytosol]
   Genes: NODE_1_length_1547047_cov_986_860280_1470 or NODE_3_length_846131_cov_785_661215_701
   Rhea 28899, 28900; MetaNetX MNXR100368

18. Glycine transport via sodium symport (GLYt4)
   Glycine [extracellular space] + Sodium [extracellular space] => Glycine [cytosol] + Sodium [cytosol]
   Genes: NODE_3_length_846131_cov_785_661215_701
   MetaNetX MNXR100351

19. Guanine reversible transport via proton symport (GUAt2r)
   Guanine [extracellular space] + H+ [extracellular space] => Guanine [cytosol] + H+ [cytosol]
   Genes: NODE_24_length_15633_cov_51_202237_12 or NODE_2_length_1068997_cov_945_179723_30
   MetaNetX MNXR100466

20. H2O transport via diffusion (H2Ot)
   H2O [extracellular space] <=> H2O [cytosol]
   Genes: none (spontaneous)
   Rhea 29667, 29668; MetaNetX MNXR98641

21. Hypoxanthine reversible transport via proton symport (HXANt2r)
   H+ [extracellular space] + Hypoxanthine [extracellular space] => H+ [cytosol] + Hypoxanthine [cytosol]
   Genes: NODE_24_length_15633_cov_51_202237_12 or NODE_2_length_1068997_cov_945_179723_30
   MetaNetX MNXR100748

22. Potassium reversible transport  via proton symport (Kt2r)
   H+ [extracellular space] + Potassium [extracellular space] => H+ [cytosol] + Potassium [cytosol]
   Genes: NODE_1_length_1547047_cov_986_860280_1480 or (NODE_1_length_1547047_cov_986_860280_901 and NODE_2_length_1068997_cov_945_179723_537) or (NODE_2_length_1068997_cov_945_179723_615 and NODE_8_length_142857_cov_1453_311157_31)
   Rhea 28490, 28491; MetaNetX MNXR100951

23. Lactose transport via proton symport (LCTSt)
   H+ [extracellular space] + Lactose [extracellular space] => H+ [cytosol] + Lactose [cytosol]
   Rhea 28867, 28868; MetaNetX MNXR101025

24. L lysine reversible transport via proton symport (LYSt2r)
   H+ [extracellular space] + L-Lysine [extracellular space] => H+ [cytosol] + L-Lysine [cytosol]
   Genes: NODE_3_length_846131_cov_785_661215_47
   Rhea 28911, 28912; MetaNetX MNXR101266

25. L lactate reversible transport via proton symport (L_LACt2r)
   H+ [extracellular space] + L-Lactate [extracellular space] => H+ [cytosol] + L-Lactate [cytosol]
   Genes: NODE_2_length_1068997_cov_945_179723_461
   Rhea 29415, 29416; MetaNetX MNXR101277

26. Sodium proton antiporter  HNA is 11 (NAt3_1)
   H+ [extracellular space] + Sodium [cytosol] => H+ [cytosol] + Sodium [extracellular space]
   Genes: NODE_1_length_1547047_cov_986_860280_349 or NODE_1_length_1547047_cov_986_860280_752 or NODE_4_length_442511_cov_1292_584951_295 or NODE_5_length_303831_cov_1183_201479_21
   Rhea 29419, 29420; MetaNetX MNXR101803

27. Nicotinamide acid uptake (NCAMUP)
   Nicotinamide [extracellular space] <=> Nicotinamide [cytosol]
   MetaNetX MNXR101918

28. Ammonia reversible transport (NH4t)
   Ammonium [extracellular space] <=> Ammonium [cytosol]
   Genes: NODE_2_length_1068997_cov_945_179723_377
   Rhea 28747, 28748; MetaNetX MNXR101950

29. NO transport (diffusion) (NOt)
   Nitric oxide [extracellular space] <=> Nitric oxide [cytosol]
   MetaNetX MNXR101998

30. Phosphate reversible transport via symport (PIt2r)
   H+ [extracellular space] + Phosphate [extracellular space] => H+ [cytosol] + Phosphate [cytosol]
   Genes: NODE_2_length_1068997_cov_945_179723_677
   Rhea 29939, 29940; MetaNetX MNXR102872

31. Pantothenate reversible transport via proton symport (PNTOt2)
   H+ [extracellular space] + (R)-Pantothenate [extracellular space] => H+ [cytosol] + (R)-Pantothenate [cytosol]
   Genes: NODE_2_length_1068997_cov_945_179723_821
   MetaNetX MNXR103053

32. L proline reversible transport via proton symport (PROt2r)
   H+ [extracellular space] + L-Proline [extracellular space] => H+ [cytosol] + L-Proline [cytosol]
   Genes: NODE_2_length_1068997_cov_945_179723_452 or NODE_5_length_303831_cov_1183_201479_12 or NODE_5_length_303831_cov_1183_201479_27
   Rhea 28963, 28964; MetaNetX MNXR103211

33. Spermidine transport in via proton antiport (SPMDt3i)
   H+ [extracellular space] + Spermidine [cytosol] => H+ [cytosol] + Spermidine [extracellular space]
   Genes: NODE_2_length_1068997_cov_945_179723_107
   Rhea 28735, 28736; MetaNetX MNXR104497

34. Succinate transport via proton symport (SUCCt2r)
   H+ [extracellular space] + Succinate [extracellular space] => H+ [cytosol] + Succinate [cytosol]
   Genes: NODE_7_length_203519_cov_1210_542489_96
   MetaNetX MNXR104622

35. Uridine transport in via proton symport (URIt2)
   H+ [extracellular space] + Uridine [extracellular space] => H+ [cytosol] + Uridine [cytosol]
   Genes: NODE_2_length_1068997_cov_945_179723_1053 or NODE_3_length_846131_cov_785_661215_106 or NODE_4_length_442511_cov_1292_584951_123
   Rhea 29951, 29952; MetaNetX MNXR105166

36. D xylose reversible transport (XYLt)
   D-Xylose [extracellular space] <=> D-Xylose [cytosol]
   MetaNetX MNXR105270

Genes: NODE_1_length_1547047_cov_986_860280_1214, NODE_1_length_1547047_cov_986_860280_1395, NODE_3_length_846131_cov_785_661215_701, NODE_4_length_442511_cov_1292_584951_283, NODE_5_length_303831_cov_1183_201479_76, NODE_1_length_1547047_cov_986_860280_1605, NODE_2_length_1068997_cov_945_179723_116, NODE_5_length_303831_cov_1183_201479_192, NODE_5_length_303831_cov_1183_201479_71, NODE_1_length_1547047_cov_986_860280_1325, NODE_2_length_1068997_cov_945_179723_1053, NODE_3_length_846131_cov_785_661215_106, NODE_4_length_442511_cov_1292_584951_123, NODE_5_length_303831_cov_1183_201479_52, NODE_5_length_303831_cov_1183_201479_53, NODE_5_length_303831_cov_1183_201479_54, NODE_5_length_303831_cov_1183_201479_55, NODE_2_length_1068997_cov_945_179723_461, NODE_10_length_64715_cov_2005_640382_32, NODE_2_length_1068997_cov_945_179723_267, NODE_1_length_1547047_cov_986_860280_1470, NODE_24_length_15633_cov_51_202237_12, NODE_2_length_1068997_cov_945_179723_30, NODE_1_length_1547047_cov_986_860280_1480, NODE_1_length_1547047_cov_986_860280_901, NODE_2_length_1068997_cov_945_179723_537, NODE_2_length_1068997_cov_945_179723_615, NODE_8_length_142857_cov_1453_311157_31, NODE_3_length_846131_cov_785_661215_47, NODE_1_length_1547047_cov_986_860280_349, NODE_1_length_1547047_cov_986_860280_752, NODE_4_length_442511_cov_1292_584951_295, NODE_5_length_303831_cov_1183_201479_21, NODE_2_length_1068997_cov_945_179723_377, NODE_2_length_1068997_cov_945_179723_677, NODE_2_length_1068997_cov_945_179723_821, NODE_2_length_1068997_cov_945_179723_452, NODE_5_length_303831_cov_1183_201479_12, NODE_5_length_303831_cov_1183_201479_27, NODE_2_length_1068997_cov_945_179723_107, NODE_7_length_203519_cov_1210_542489_96